bin1 (pavan-kumar-s/community_modelling): even iso-branched-chain fatty acid biosynthesis
Organism: an organism or community that the file does not name
71 reactions and 18 genes.

reaction | equation | compartment | EC | gene rule | PMID
rxn00806_c0: L-Leucine:2-oxoglutarate aminotransferase | 2-Oxoglutarate + L-Leucine <=> L-Glutamate + 4MOP | cytosol | 2.6.1.42 | NODE_2_486293_485130 or NODE_32_5640_6524 | -
rxn00903_c0: L-Valine:2-oxoglutarate aminotransferase | 2-Oxoglutarate + L-Valine <=> L-Glutamate + 3-Methyl-2-oxobutanoate | cytosol | 2.6.1.42 | NODE_2_486293_485130 or NODE_32_5640_6524 | -
rxn01575_c0: L-Isoleucine:2-oxoglutarate aminotransferase | 2-Oxoglutarate + L-Isoleucine <=> L-Glutamate + 3MOP | cytosol | 2.6.1.42 | NODE_2_486293_485130 or NODE_32_5640_6524 | -
rxn02269_c0: (S)-3-methyl-2-oxopentanoate:NAD+ 2-oxidoreductase (CoA-methylbutanoylating) | NAD + CoA + 3MOP => CO2 + NADH + 2-Methylbutyryl-CoA | cytosol | 1.2.1.25 | NODE_3_504159_505349 and (NODE_5_290439_291812 or NODE_8_128716_127367) | -
rxn00899_c0: 3-methyl-2-oxobutanoate:NAD+ oxidoreductase (CoA-mehtylpropanoylating) | NAD + CoA + 3-Methyl-2-oxobutanoate => CO2 + NADH + Isobutyryl-CoA | cytosol | 1.2.1.25 | NODE_3_504159_505349 and (NODE_5_290439_291812 or NODE_8_128716_127367) | -
rxn01207_c0: 4-methyl-2-oxopentanoate:NAD+ oxidoreductase (CoA-mehtylpropanoylating) | NAD + CoA + 4MOP => CO2 + NADH + Isovaleryl-CoA | cytosol | 1.2.1.25 | NODE_3_504159_505349 and (NODE_5_290439_291812 or NODE_8_128716_127367) | -
rxn05324_c0: Dodecanoyl-[acyl-carrier protein]:malonyl-CoA C-acyltransferase(decarboxylating, oxoacyl- and enoyl-reducing) | H+ + NADH + (2E)-Dodecenoyl-[acp] => NAD + Dodecanoyl-ACP | cytosol | 2.3.1.86 | NODE_1_484047_485702 or NODE_22_71710_70094 or NODE_1_681419_680643 | -
rxn05345_c0: dodecanoyl-[acyl-carrier-protein]:malonyl-[acyl-carrier-protein] C-acyltransferase (decarboxylating) | H+ + Dodecanoyl-ACP + Malonyl-acyl-carrierprotein- => CO2 + 3-oxotetradecanoyl-acp + ACP | cytosol | 2.3.1.86 | NODE_1_484047_485702 or NODE_22_71710_70094 or NODE_1_39368_40531 or NODE_22_102612_101662 or NODE_22_99431_98193 or NODE_3_166320_167504 or NODE_8_158407_157193 | -
rxn05342_c0: (3R)-3-Hydroxytetradecanoyl-[acyl-carrier-protein]:NADP+ oxidoreductase | NADP + HMA <=> H+ + NADPH + 3-oxotetradecanoyl-acp | cytosol | 2.3.1.86 | NODE_1_484047_485702 or NODE_22_71710_70094 or NODE_22_100701_99970 | -
rxn06556_c0: Dodecanoyl-[acyl-carrier-protein] hydrolase | H2O + Dodecanoyl-ACP => H+ + ACP + ddca | cytosol | 3.1.2.14 | NODE_3_259045_258422 or NODE_3_253142_250644 | -
rxn05329_c0: (3R)-3-Hydroxybutanoyl-[acyl-carrier-protein] hydro-lyase | (R)-3-Hydroxybutanoyl-[acyl-carrier protein] => H2O + But-2-enoyl-[acyl-carrier protein] | cytosol | 4.2.1.59, 4.2.1.58, 4.2.1.60, 4.2.1.61 | NODE_12_242653_242138 or NODE_5_361270_361710 | -
rxn05322_c0: Butyryl-[acyl-carrier protein]:malonyl-CoA C-acyltransferase(decarboxylating, oxoacyl- and enoyl-reducing) | H+ + NADH + But-2-enoyl-[acyl-carrier protein] => NAD + Butyryl-ACP | cytosol | 2.3.1.86 | NODE_1_484047_485702 or NODE_22_71710_70094 or NODE_1_681419_680643 | -
rxn05346_c0: butyryl-[acyl-carrier protein]:malonyl-[acyl-carrier-protein] C-acyltransferase (decarboxylating) | H+ + Butyryl-ACP + Malonyl-acyl-carrierprotein- => CO2 + 3-Oxohexanoyl-[acp] + ACP | cytosol | 2.3.1.86 | NODE_1_484047_485702 or NODE_22_71710_70094 or NODE_1_39368_40531 or NODE_22_102612_101662 or NODE_22_99431_98193 or NODE_3_166320_167504 or NODE_8_158407_157193 | -
rxn05337_c0: (3R)-3-Hydroxyhexanoyl-[acyl-carrier-protein]:NADP+ oxidoreductase | NADP + D-3-Hydroxyhexanoyl-[acp] <=> H+ + NADPH + 3-Oxohexanoyl-[acp] | cytosol | 2.3.1.86 | NODE_1_484047_485702 or NODE_22_71710_70094 or NODE_22_100701_99970 | -
rxn05353_c0: Butyryl-[acyl-carrier protein]:malonyl-CoA C-acyltransferase(decarboxylating, oxoacyl- and enoyl-reducing and thioester-hydrolysing) | H+ + NADPH + But-2-enoyl-[acyl-carrier protein] => NADP + Butyryl-ACP | cytosol | 1.3.1.39, 1.3.1.10 | NODE_1_681419_680643 | -
rxn07981_c0: 3-hydroxyacyl-[acyl-carrier-protein] dehydratase (n-C4:0) | (R)-3-Hydroxyacyl-[acyl-carrier protein] <=> H2O + But-2-enoyl-[acyl-carrier protein] | cytosol | 4.2.1.59, 4.2.1.58, 4.2.1.60, 4.2.1.61 | NODE_12_242653_242138 or NODE_5_361270_361710 | -
rxn05330_c0: (3R)-3-Hydroxybutanoyl-[acyl-carrier-protein] hydro-lyase | D-3-Hydroxyhexanoyl-[acp] <=> H2O + (2E)-Hexenoyl-[acp] | cytosol | 2.3.1.86 | NODE_1_484047_485702 or NODE_22_71710_70094 or NODE_12_242653_242138 or NODE_5_361270_361710 | -
rxn05326_c0: Hexanoyl-[acyl-carrier protein]:malonyl-CoA C-acyltransferase(decarboxylating, oxoacyl- and enoyl-reducing) | H+ + NADH + (2E)-Hexenoyl-[acp] => NAD + Hexanoyl-ACP | cytosol | 2.3.1.86 | NODE_1_484047_485702 or NODE_22_71710_70094 or NODE_1_681419_680643 | -
rxn05350_c0: hexanoyl-[acyl-carrier protein]:malonyl-[acyl-carrier-protein] C-acyltransferase (decarboxylating) | H+ + Hexanoyl-ACP + Malonyl-acyl-carrierprotein- => CO2 + 3-oxooctanoyl-acp + ACP | cytosol | 2.3.1.86 | NODE_1_484047_485702 or NODE_22_71710_70094 or NODE_1_39368_40531 or NODE_22_102612_101662 or NODE_22_99431_98193 or NODE_3_166320_167504 or NODE_8_158407_157193 | -
rxn05341_c0: (3R)-3-Hydroxyoctanoyl-[acyl-carrier-protein]:NADP+ oxidoreductase | NADP + (R)-3-Hydroxyoctanoyl-[acyl-carrier protein] <=> H+ + NADPH + 3-oxooctanoyl-acp | cytosol | 2.3.1.86 | NODE_1_484047_485702 or NODE_22_71710_70094 or NODE_22_100701_99970 | -
rxn05357_c0: Hexanoyl-[acyl-carrier protein]:oxoacyl- and enoyl-reducing and thioester-hydrolysing) | H+ + NADPH + (2E)-Hexenoyl-[acp] => NADP + Hexanoyl-ACP | cytosol | 2.3.1.86, 2.3.1.85 | NODE_1_484047_485702 or NODE_22_71710_70094 or NODE_1_681419_680643 | -
rxn05332_c0: (3R)-3-Hydroxypalmitoyl-[acyl-carrier-protein] hydro-lyase | R-3-hydroxypalmitoyl-acyl-carrierprotein- <=> H2O + (2E)-Hexadecenoyl-[acp] | cytosol | 2.3.1.86 | NODE_1_484047_485702 or NODE_22_71710_70094 or NODE_12_242653_242138 or NODE_5_361270_361710 | -
rxn05328_c0: Hexadecanoyl-[acyl-carrier protein]:malonyl-CoA C-acyltransferase(decarboxylating, oxoacyl- and enoyl-reducing) | H+ + NADH + (2E)-Hexadecenoyl-[acp] => NAD + hexadecanoyl-acp | cytosol | 2.3.1.86 | NODE_1_484047_485702 or NODE_22_71710_70094 or NODE_1_681419_680643 | -
rxn05354_c0: Hexadecanoyl-[acyl-carrier protein:malonyl-CoA C-acyltransferase(decarboxylating, oxoacyl- and enoyl-reducing and thioester-hydrolysing) | H+ + NADPH + (2E)-Hexadecenoyl-[acp] => NADP + hexadecanoyl-acp | cytosol | 2.3.1.86, 2.3.1.85 | NODE_1_484047_485702 or NODE_22_71710_70094 or NODE_1_681419_680643 | -
rxn08392_c0: trans hexadecenoyl-[acp] reductase | H+ + NADH + (2E)-Hexadecenoyl-[acp] => NAD + Palmitoyl-ACP | cytosol | 1.3.1.9 | NODE_1_681419_680643 | -
rxn08393_c0: trans hexadecenoyl-[acp] reductase (NADPH, B-specific) | H+ + NADPH + (2E)-Hexadecenoyl-[acp] <=> NADP + Palmitoyl-ACP | cytosol | 1.3.1.10, 1.3.1.104, 1.3.1.39 | NODE_1_681419_680643 | -
rxn05334_c0: (3R)-3-Hydroxybutanoyl-[acyl-carrier-protein] hydro-lyase | (R)-3-Hydroxyoctanoyl-[acyl-carrier protein] => H2O + (2E)-Octenoyl-[acp] | cytosol | 2.3.1.86 | NODE_1_484047_485702 or NODE_22_71710_70094 or NODE_12_242653_242138 or NODE_5_361270_361710 | -
rxn05325_c0: Octanoyl-[acyl-carrier protein]:malonyl-CoA C-acyltransferase(decarboxylating, oxoacyl- and enoyl-reducing) | H+ + NADH + (2E)-Octenoyl-[acp] => NAD + Octanoyl-ACP | cytosol | 2.3.1.86 | NODE_1_484047_485702 or NODE_22_71710_70094 or NODE_1_681419_680643 | -
rxn05343_c0: Octanoyl-[acyl-carrier protein]:malonyl-[acyl-carrier-protein] C-acyltransferase (decarboxylating) | H+ + Octanoyl-ACP + Malonyl-acyl-carrierprotein- => CO2 + 3-oxodecanoyl-acp + ACP | cytosol | 2.3.1.86 | NODE_1_484047_485702 or NODE_22_71710_70094 or NODE_1_39368_40531 or NODE_22_102612_101662 or NODE_22_99431_98193 or NODE_3_166320_167504 or NODE_8_158407_157193 | -
rxn05338_c0: (3R)-3-Hydroxydecanoyl-[acyl-carrier-protein]:NADP+ oxidoreductase | H+ + NADPH + 3-oxodecanoyl-acp => NADP + (R)-3-Hydroxydecanoyl-[acyl-carrier protein] | cytosol | 2.3.1.86 | NODE_1_484047_485702 or NODE_22_71710_70094 or NODE_22_100701_99970 | -
rxn05333_c0: (3R)-3-Hydroxybutanoyl-[acyl-carrier-protein] hydro-lyase | (R)-3-Hydroxydecanoyl-[acyl-carrier protein] <=> H2O + (2E)-Decenoyl-[acp] | cytosol | 2.3.1.86 | NODE_1_484047_485702 or NODE_22_71710_70094 or NODE_12_242653_242138 or NODE_5_361270_361710 | -
rxn05327_c0: Decanoyl-[acyl-carrier protein]:malonyl-CoA C-acyltransferase(decarboxylating, oxoacyl- and enoyl-reducing) | H+ + NADH + (2E)-Decenoyl-[acp] => NAD + Decanoyl-ACP | cytosol | 2.3.1.86 | NODE_1_484047_485702 or NODE_22_71710_70094 or NODE_1_681419_680643 | -
rxn05348_c0: Decanoyl-[acyl-carrier protein]:malonyl-[acyl-carrier-protein] C-acyltransferase (decarboxylating) | H+ + Decanoyl-ACP + Malonyl-acyl-carrierprotein- => CO2 + 3-oxododecanoyl-acp + ACP | cytosol | 2.3.1.86 | NODE_1_484047_485702 or NODE_22_71710_70094 or NODE_1_39368_40531 or NODE_22_102612_101662 or NODE_22_99431_98193 or NODE_3_166320_167504 or NODE_8_158407_157193 | -
rxn05340_c0: (3R)-3-Hydroxydodecanoyl-[acyl-carrier-protein]:NADP+ oxidoreductase | NADP + D-3-Hydroxydodecanoyl-[acp] <=> H+ + NADPH + 3-oxododecanoyl-acp | cytosol | 2.3.1.86 | NODE_1_484047_485702 or NODE_22_71710_70094 or NODE_22_100701_99970 | -
rxn08433_c0: fatty-acyl-ACP hydrolase | H2O + Decanoyl-ACP => H+ + ACP + Decanoate | cytosol | 3.1.2.14 | NODE_3_259045_258422 | -
rxn05356_c0: Decanoyl-[acyl-carrier protein]:malonyl-CoA C-acyltransferase(decarboxylating, oxoacyl- and enoyl-reducing and thioester-hydrolysing) | H+ + NADPH + (2E)-Decenoyl-[acp] => NADP + Decanoyl-ACP | cytosol | 2.3.1.86, 2.3.1.85 | NODE_1_484047_485702 or NODE_22_71710_70094 or NODE_1_681419_680643 | -
rxn08438_c0: fatty-acyl-ACP hydrolase | H2O + Octanoyl-ACP => H+ + ACP + octanoate | cytosol | 3.1.2.14 | NODE_3_259045_258422 | -
rxn05352_c0: Octanoyl-[acyl-carrier protein]:malonyl-CoA C-acyltransferase(decarboxylating, oxoacyl- and enoyl-reducing and thioester-hydrolysing) | H+ + NADPH + (2E)-Octenoyl-[acp] => NADP + Octanoyl-ACP | cytosol | 2.3.1.86, 2.3.1.85 | NODE_1_484047_485702 or NODE_22_71710_70094 or NODE_1_681419_680643 | -
rxn05335_c0: (3R)-3-Hydroxypalmitoyl-[acyl-carrier-protein] hydro-lyase | HMA <=> H2O + (2E)-Tetradecenoyl-[acp] | cytosol | 2.3.1.86 | NODE_1_484047_485702 or NODE_22_71710_70094 or NODE_12_242653_242138 or NODE_5_361270_361710 | -
rxn05323_c0: Tetradecanoyl-[acyl-carrier protein]:malonyl-CoA C-acyltransferase(decarboxylating, oxoacyl- and enoyl-reducing) | H+ + NADH + (2E)-Tetradecenoyl-[acp] => NAD + Myristoyl-ACP | cytosol | 2.3.1.86 | NODE_1_484047_485702 or NODE_22_71710_70094 or NODE_1_681419_680643 | -
rxn05344_c0: Tetradecanoyl-[acyl-carrier protein]:malonyl-[acyl-carrier-protein] C-acyltransferase (decarboxylating) | H+ + Myristoyl-ACP + Malonyl-acyl-carrierprotein- => CO2 + 3-oxohexadecanoyl-acp + ACP | cytosol | 2.3.1.86 | NODE_1_484047_485702 or NODE_22_71710_70094 or NODE_1_39368_40531 or NODE_22_102612_101662 or NODE_22_99431_98193 or NODE_3_166320_167504 or NODE_8_158407_157193 | -
rxn05336_c0: (3R)-3-Hydroxypalmitoyl-[acyl-carrier-protein]:NADP+ oxidoreductase | NADP + R-3-hydroxypalmitoyl-acyl-carrierprotein- <=> H+ + NADPH + 3-oxohexadecanoyl-acp | cytosol | 2.3.1.86 | NODE_1_484047_485702 or NODE_22_71710_70094 or NODE_22_100701_99970 | -
rxn08434_c0: fatty-acyl-ACP hydrolase | H2O + Myristoyl-ACP => H+ + ACP + Myristic acid | cytosol | 3.1.2.14 | NODE_3_259045_258422 | -
rxn05351_c0: Tetradecanoyl-[acyl-carrier protein]:malonyl-CoA C-acyltransferase(decarboxylating, oxoacyl- and enoyl-reducing and thioester-hydrolysing) | H+ + NADPH + (2E)-Tetradecenoyl-[acp] => NADP + Myristoyl-ACP | cytosol | 2.3.1.86, 2.3.1.85 | NODE_1_484047_485702 or NODE_22_71710_70094 or NODE_1_681419_680643 | -
rxn05339_c0: (3R)-3-Hydroxybutanoyl-[acyl-carrier protein]:NADP+ oxidoreductase | NADP + (R)-3-Hydroxybutanoyl-[acyl-carrier protein] <=> H+ + NADPH + Acetoacetyl-ACP | cytosol | 2.3.1.86 | NODE_1_484047_485702 or NODE_22_71710_70094 or NODE_22_100701_99970 | -
rxn05347_c0: Acyl-[acyl-carrier-protein]:malonyl-[acyl-carrier-protein] C-acyltransferase (decarboxylating) | H+ + Malonyl-acyl-carrierprotein- + Acetyl-ACP => CO2 + Acetoacetyl-ACP + ACP | cytosol | 2.3.1.86 | NODE_1_484047_485702 or NODE_22_71710_70094 or NODE_1_39368_40531 or NODE_22_102612_101662 or NODE_22_99431_98193 or NODE_3_166320_167504 or NODE_8_158407_157193 | -
rxn05355_c0: Dodecanoyl-[acyl-carrier protein]: malonyl-CoA C-acyltransferase(decarboxylating, oxoacyl- and enoyl-reducing and thioester-hydrolysing) | H+ + NADPH + (2E)-Dodecenoyl-[acp] => NADP + Dodecanoyl-ACP | cytosol | 2.3.1.86, 2.3.1.85 | NODE_1_484047_485702 or NODE_22_71710_70094 or NODE_1_681419_680643 | -
rxn05994_c0: acyl-[acyl-carrier-protein]:NAD+ oxidoreductase | H+ + NADH + trans-2,3-Dehydroacyl-[acyl-carrier protein] => NAD + Acyl-[acyl-carrier protein] | cytosol | 1.3.1.9 | NODE_1_681419_680643 | -
rxn05995_c0: Acyl-[acyl-carrier protein]:NADP+ oxidoreductase (A-specific) | H+ + NADPH + trans-2,3-Dehydroacyl-[acyl-carrier protein] => NADP + Acyl-[acyl-carrier protein] | cytosol | 1.3.1.10, 1.3.1.104, 1.3.1.39 | NODE_1_681419_680643 | -
rxn06698_c0: (3R)-3-Hydroxypalmitoyl-[acyl-carrier protein] hydro-lyase | R-3-hydroxypalmitoyl-acyl-carrierprotein- <=> H2O + 2-Hexadecenoyl-[acyl-carrier protein] | cytosol | 4.2.1.59, 4.2.1.58, 4.2.1.60, 4.2.1.61 | NODE_12_242653_242138 or NODE_5_361270_361710 | -
rxn07579_c0: rxn07579 | H+ + NADH + (2E)-Octadecenoyl-[acp] => NAD + Stearoyl-[acyl-carrier protein] | cytosol | 1.3.1.9 | NODE_1_681419_680643 | -
rxn34724_c0: RXN-9548 | H2O + Stearoyl-[acyl-carrier protein] => H+ + ACP + ocdca | cytosol | 3.1.2.14 | NODE_3_259045_258422 | -
rxn07987_c0: 3-oxoacyl-[acyl-carrier-protein] reductase (n-C12:1) | H+ + NADPH + 3-oxo-cis-dodec-5-enoyl-[acyl-carrier protein] <=> NADP + (R)-3-hydroxy-cis-dodec-5-enoyl-[acyl-carrier protein] | cytosol | 1.1.1.100 | NODE_22_100701_99970 | -
rxn07976_c0: 3-hydroxyacyl-[acyl-carrier-protein] dehydratase (n-C12:1) | (R)-3-hydroxy-cis-dodec-5-enoyl-[acyl-carrier protein] => H2O + trans-3-cis-5-dodecenoyl-[acyl-carrier protein] | cytosol | 4.2.1.59, 4.2.1.58, 4.2.1.60, 4.2.1.61 | NODE_12_242653_242138 or NODE_5_361270_361710 | -
rxn08386_c0: enoyl-[acyl-carrier-protein] reductase (NADH) (n-C12:1) | H+ + NADH + trans-3-cis-5-dodecenoyl-[acyl-carrier protein] <=> NAD + cis-dodec-5-enoyl-[acyl-carrier protein] | cytosol | 1.3.1.9 | NODE_1_681419_680643 | -
rxn08387_c0: enoyl-[acyl-carrier-protein] reductase (NADPH) (n-C12:1) | H+ + NADPH + trans-3-cis-5-dodecenoyl-[acyl-carrier protein] <=> NADP + cis-dodec-5-enoyl-[acyl-carrier protein] | cytosol | 1.3.1.39, 1.3.1.10 | NODE_1_681419_680643 | -
rxn07989_c0: 3-oxoacyl-[acyl-carrier-protein] reductase (n-C14:1) | H+ + NADPH + 3-oxo-cis-myristol-7-eoyl-[acyl-carrier protein] <=> NADP + (R)-3-hydroxy-cis-myristol-7-eoyl-[acyl-carrier protein] | cytosol | 1.1.1.100 | NODE_22_100701_99970 | -
rxn07977_c0: 3-hydroxyacyl-[acyl-carrier-protein] dehydratase (n-C14:1) | (R)-3-hydroxy-cis-myristol-7-eoyl-[acyl-carrier protein] => H2O + trans-3-cis-7-myristoleoyl-[acyl-carrier protein] | cytosol | 4.2.1.59, 4.2.1.58, 4.2.1.60, 4.2.1.61 | NODE_12_242653_242138 or NODE_5_361270_361710 | -
rxn08390_c0: enoyl-[acyl-carrier-protein] reductase (NADH) (n-C14:1) | H+ + NADH + trans-3-cis-7-myristoleoyl-[acyl-carrier protein] <=> NAD + Tetradecenoyl-ACP | cytosol | 1.3.1.9 | NODE_1_681419_680643 | -
rxn08391_c0: enoyl-[acyl-carrier-protein] reductase (NADPH) (n-C14:1) | H+ + NADPH + trans-3-cis-7-myristoleoyl-[acyl-carrier protein] <=> NADP + Tetradecenoyl-ACP | cytosol | 1.3.1.39, 1.3.1.10 | NODE_1_681419_680643 | -
rxn07991_c0: 3-oxoacyl-[acyl-carrier-protein] reductase (n-C16:1) | H+ + NADPH + 3-oxo-cis-palm-9-eoyl-[acyl-carrier protein] <=> NADP + (R)-3-hydroxy-cis-palm-9-eoyl-[acyl-carrier protein] | cytosol | 1.1.1.100 | NODE_22_100701_99970 | -
rxn07978_c0: 3-hydroxyacyl-[acyl-carrier-protein] dehydratase (n-C16:1) | (R)-3-hydroxy-cis-palm-9-eoyl-[acyl-carrier protein] => H2O + trans-3-cis-9-palmitoleoyl-[acyl-carrier protein] | cytosol | 4.2.1.59, 4.2.1.58, 4.2.1.60, 4.2.1.61 | NODE_12_242653_242138 or NODE_5_361270_361710 | -
rxn08394_c0: enoyl-[acyl-carrier-protein] reductase (NADH) (n-C16:1) | H+ + NADH + trans-3-cis-9-palmitoleoyl-[acyl-carrier protein] <=> NAD + Hexadecenoyl-ACP | cytosol | 1.3.1.9 | NODE_1_681419_680643 | -
rxn08395_c0: enoyl-[acyl-carrier-protein] reductase (NADPH) (n-C16:1) | H+ + NADPH + trans-3-cis-9-palmitoleoyl-[acyl-carrier protein] <=> NADP + Hexadecenoyl-ACP | cytosol | 1.3.1.39, 1.3.1.10 | NODE_1_681419_680643 | -
rxn07992_c0: 3-oxoacyl-[acyl-carrier-protein] reductase (n-C18:0) | H+ + NADPH + 3-Oxooctadecanoyl-[acyl-carrier protein] <=> NADP + R-3-Hydroxyoctadecanoyl-acyl-carrierprotein- | cytosol | 1.1.1.100 | NODE_22_100701_99970 | -
rxn07979_c0: 3-hydroxyacyl-[acyl-carrier-protein] dehydratase (n-C18:0) | R-3-Hydroxyoctadecanoyl-acyl-carrierprotein- => H2O + trans-octadec-2-enoyl-[acyl-carrier protein] | cytosol | 4.2.1.59, 4.2.1.58, 4.2.1.60, 4.2.1.61 | NODE_12_242653_242138 or NODE_5_361270_361710 | -
rxn07993_c0: 3-oxoacyl-[acyl-carrier-protein] reductase (n-C18:1) | H+ + NADPH + 3-oxo-cis-vacc-11-enoyl-[acyl-carrier protein] <=> NADP + (R)-3-hydroxy-cis-vacc-11-enoyl-[acyl-carrier protein] | cytosol | 1.1.1.100 | NODE_22_100701_99970 | -
rxn07980_c0: 3-hydroxyacyl-[acyl-carrier-protein] dehydratase (n-C18:1) | (R)-3-hydroxy-cis-vacc-11-enoyl-[acyl-carrier protein] => H2O + trans-3-cis-11-vacceoyl-[acyl-carrier protein] | cytosol | 4.2.1.59, 4.2.1.58, 4.2.1.60, 4.2.1.61 | NODE_12_242653_242138 or NODE_5_361270_361710 | -
rxn08398_c0: enoyl-[acyl-carrier-protein] reductase (NADH) (n-C18:1) | H+ + NADH + trans-3-cis-11-vacceoyl-[acyl-carrier protein] <=> NAD + Octadecenoyl-ACP | cytosol | 1.3.1.9 | NODE_1_681419_680643 | -
rxn08399_c0: enoyl-[acyl-carrier-protein] reductase (NADPH) (n-C18:1) | H+ + NADPH + trans-3-cis-11-vacceoyl-[acyl-carrier protein] <=> NADP + Octadecenoyl-ACP | cytosol | 1.3.1.39, 1.3.1.10 | NODE_1_681419_680643 | -
rxn09456_c0: fatty-acyl-ACP hydrolase | H2O + Octadecanoyl-ACP => H+ + ACP + ocdca | cytosol | 3.1.2.14 | NODE_3_259045_258422 | -